# Nucleotide metabolism - Ligilactobacillus acidipiscis
KEGG pathway laca01232
Organism: Ligilactobacillus acidipiscis (Prokaryotes > Bacteria > Bacilli > Ligilactobacillus)
Projected from a reference pathway through KEGG orthologs, so not all of it need apply to this organism.
Class: Pathway map

## Deoxyribonucleotide biosynthesis, ADP/GDP/CDP/UDP => dATP/dGTP/dCTP/dUTP (module M00053, complete in this genome)
(1) ADP => dADP. dADP + Thioredoxin disulfide + H2O <=> Thioredoxin + ADP (R02017, EC 1.17.4.1). Catalysed by ribonucleoside-diphosphate reductase alpha chain: LAC1533_0791; ribonucleoside-diphosphate reductase beta chain: LAC1533_0790.
(2) dADP <=> dATP. ATP + dADP <=> ADP + dATP (R01137, EC 2.7.4.6). Catalysed by nucleoside-diphosphate kinase: LAC1533_0558.
(3) New starting compound: GDP => dGDP. dGDP + Thioredoxin disulfide + H2O <=> GDP + Thioredoxin (R02019, EC 1.17.4.1). Catalysed by ribonucleoside-diphosphate reductase alpha chain: LAC1533_0791; ribonucleoside-diphosphate reductase beta chain: LAC1533_0790.
(4) dGDP <=> dGTP. ATP + dGDP <=> ADP + dGTP (R01857, EC 2.7.4.6). Catalysed by nucleoside-diphosphate kinase: LAC1533_0558.
(5) New starting compound: CDP => dCDP. dCDP + Thioredoxin disulfide + H2O <=> Thioredoxin + CDP (R02024, EC 1.17.4.1). Catalysed by ribonucleoside-diphosphate reductase alpha chain: LAC1533_0791; ribonucleoside-diphosphate reductase beta chain: LAC1533_0790.
(6) dCDP <=> dCTP. ATP + dCDP <=> ADP + dCTP (R02326, EC 2.7.4.6). Catalysed by nucleoside-diphosphate kinase: LAC1533_0558.
(7) New starting compound: UDP <=> dUDP. dUDP + Thioredoxin disulfide + H2O <=> Thioredoxin + UDP (R02018, EC 1.17.4.1). Catalysed by ribonucleoside-diphosphate reductase alpha chain: LAC1533_0791; ribonucleoside-diphosphate reductase beta chain: LAC1533_0790.
(8) dUDP <=> dUTP. ATP + dUDP <=> ADP + dUTP (R02331, EC 2.7.4.6). Catalysed by nucleoside-diphosphate kinase: LAC1533_0558.

## Pyrimidine deoxyribonucleotide biosynthesis, UDP => dTTP (module M00938, complete in this genome)
(1) UDP <=> dUDP. Reaction R02018 (LAC1533_0791, LAC1533_0790), as in step 7 of module M00053.
(2) dUDP <=> dUTP. Reaction R02331 (LAC1533_0558), as in step 8 of module M00053.
(3) dUTP => dUMP. dUTP + H2O <=> dUMP + Diphosphate (R02100, EC 3.6.1.23). Catalysed by dUTP diphosphatase: LAC1533_1706.
(4) dUMP => dTMP. dUMP + 5,10-Methylenetetrahydrofolate <=> Dihydrofolate + dTMP (R02101, EC 2.1.1.45). Catalysed by thymidylate synthase: LAC1533_1215.
(5) dTMP => dTDP. ATP + dTMP <=> ADP + dTDP (R02094, EC 2.7.4.9). Catalysed by dTMP kinase: LAC1533_0800.
(6) dTDP <=> dTTP. ATP + dTDP <=> ADP + dTTP (R02093, EC 2.7.4.6). Catalysed by nucleoside-diphosphate kinase: LAC1533_0558.

## Guanine ribonucleotide biosynthesis, IMP => GDP,GTP (module M00050, complete in this genome)
(1) IMP => Xanthosine 5'-phosphate. IMP + NAD+ + H2O <=> Xanthosine 5'-phosphate + NADH + H+ (R01130, EC 1.1.1.205). Catalysed by IMP dehydrogenase: LAC1533_0562.
(2) Xanthosine 5'-phosphate => GMP. ATP + Xanthosine 5'-phosphate + Ammonia <=> AMP + Diphosphate + GMP (R01230, EC 6.3.5.2). Catalysed by GMP synthase (glutamine-hydrolysing): LAC1533_1804. Alternatively: ATP + Xanthosine 5'-phosphate + L-Glutamine + H2O <=> AMP + Diphosphate + GMP + L-Glutamate (R01231, EC 6.3.5.2). Catalysed by GMP synthase (glutamine-hydrolysing): LAC1533_1804.
(3) GMP <=> GDP. ATP + GMP <=> ADP + GDP (R00332, EC 2.7.4.8). Catalysed by guanylate kinase: LAC1533_1019, LAC1533_1831.
(4) GDP <=> GTP. ATP + GDP <=> ADP + GTP (R00330, EC 2.7.4.6). Catalysed by nucleoside-diphosphate kinase: LAC1533_0558.

## Pyrimidine ribonucleotide biosynthesis, UMP => UDP/UTP,CDP/CTP (module M00052, complete in this genome)
(1) UMP <=> UDP. ATP + UMP <=> ADP + UDP (R00158, EC 2.7.4.22). Catalysed by uridylate kinase: LAC1533_1048.
(2) UDP <=> UTP. ATP + UDP <=> ADP + UTP (R00156, EC 2.7.4.6). Catalysed by nucleoside-diphosphate kinase: LAC1533_0558.
(3) UTP => CTP. ATP + UTP + Ammonia <=> ADP + Orthophosphate + CTP (R00571, EC 6.3.4.2). Catalysed by CTP synthase: LAC1533_0747. Alternatively: ATP + UTP + L-Glutamine + H2O <=> ADP + Orthophosphate + CTP + L-Glutamate (R00573, EC 6.3.4.2). Catalysed by CTP synthase: LAC1533_0747.
(4) CTP <=> CDP. ATP + CDP <=> ADP + CTP (R00570, EC 2.7.4.6). Catalysed by nucleoside-diphosphate kinase: LAC1533_0558.

## Adenine ribonucleotide biosynthesis, IMP => ADP,ATP (module M00049, complete in this genome)
(1) IMP => N6-(1,2-Dicarboxyethyl)-AMP. GTP + IMP + L-Aspartate <=> GDP + Orthophosphate + N6-(1,2-Dicarboxyethyl)-AMP (R01135, EC 6.3.4.4). Catalysed by adenylosuccinate synthase: LAC1533_0109.
(2) N6-(1,2-Dicarboxyethyl)-AMP => AMP. N6-(1,2-Dicarboxyethyl)-AMP <=> Fumarate + AMP (R01083, EC 4.3.2.2). Catalysed by adenylosuccinate lyase: LAC1533_0947.
(3) AMP <=> ADP. ATP + AMP <=> 2 ADP (R00127, EC 2.7.4.3). Catalysed by adenylate kinase: LAC1533_1733.
(4) ADP <=> ATP. ATP + NDP <=> ADP + Nucleoside triphosphate (R00331, EC 2.7.4.6). Catalysed by nucleoside-diphosphate kinase: LAC1533_0558.

## Further reactions
- Adenine <=> AMP. AMP + Diphosphate <=> Adenine + 5-Phospho-alpha-D-ribose 1-diphosphate (R00190, EC 2.4.2.7). Catalysed by adenine phosphoribosyltransferase: LAC1533_1003.
- Adenine => Hypoxanthine. Adenine + H2O <=> Hypoxanthine + Ammonia (R01244, EC 3.5.4.2). Catalysed by adenine deaminase: LAC1533_0527.
- Hypoxanthine => IMP. IMP + Diphosphate <=> Hypoxanthine + 5-Phospho-alpha-D-ribose 1-diphosphate (R01132, EC 2.4.2.8). Catalysed by hypoxanthine phosphoribosyltransferase: LAC1533_0782.
- GMP => IMP. IMP + Ammonia + NADP+ <=> GMP + NADPH + H+ (R01134, EC 1.7.1.7). Catalysed by GMP reductase: LAC1533_1553.
- Guanine => GMP. GMP + Diphosphate <=> Guanine + 5-Phospho-alpha-D-ribose 1-diphosphate (R01229, EC 2.4.2.22, 2.4.2.8). Catalysed by hypoxanthine phosphoribosyltransferase: LAC1533_0782; xanthine phosphoribosyltransferase: LAC1533_1687.
- dGMP <=> dGDP. ATP + dGMP <=> ADP + dGDP (R02090, EC 2.7.4.8). Catalysed by guanylate kinase: LAC1533_1019, LAC1533_1831.
- Cytosine => Uracil. Cytosine + H2O <=> Uracil + Ammonia (R00974, EC 3.5.4.1). Catalysed by cytosine/creatinine deaminase: LAC1533_0092.
- Uracil => UMP. UMP + Diphosphate <=> Uracil + 5-Phospho-alpha-D-ribose 1-diphosphate (R00966, EC 2.4.2.9). Catalysed by uracil phosphoribosyltransferase: LAC1533_1479; pyrimidine operon attenuation protein / uracil phosphoribosyltransferase: LAC1533_1256.
- Uridine => UMP. ATP + Uridine <=> ADP + UMP (R00964, EC 2.7.1.48). Catalysed by uridine kinase: LAC1533_1098.
- Uridine => UMP. GTP + Uridine <=> GDP + UMP (R00968, EC 2.7.1.48). Catalysed by uridine kinase: LAC1533_1098.
- Cytidine => CMP. ATP + Cytidine <=> ADP + CMP (R00513, EC 2.7.1.48). Catalysed by uridine kinase: LAC1533_1098.
- CMP <=> CDP. ATP + CMP <=> ADP + CDP (R00512, EC 2.7.4.25). Catalysed by CMP/dCMP kinase: LAC1533_1205.
- Cytidine => CMP. GTP + Cytidine <=> GDP + CMP (R00517, EC 2.7.1.48). Catalysed by uridine kinase: LAC1533_1098.
- dCMP => dUMP. dCMP + H2O <=> dUMP + Ammonia (R01663, EC 3.5.4.12). Catalysed by dCMP deaminase: dCMP deaminase (LAC1533_1342).
- dUMP => dUDP. ATP + dUMP <=> ADP + dUDP (R02098, EC 2.7.4.9). Catalysed by dTMP kinase: LAC1533_0800.
- Deoxyuridine => dUMP. ATP + Deoxyuridine <=> ADP + dUMP (R02099, EC 2.7.1.21). Catalysed by thymidine kinase: LAC1533_1483.
- dCMP <=> dCDP. ATP + dCMP <=> ADP + dCDP (R01665, EC 2.7.4.25). Catalysed by CMP/dCMP kinase: LAC1533_1205.
- Thymidine => dTMP. ATP + Thymidine <=> ADP + dTMP (R01567, EC 2.7.1.21). Catalysed by thymidine kinase: LAC1533_1483.
- Xanthine => Xanthosine 5'-phosphate. Xanthosine 5'-phosphate + Diphosphate <=> Xanthine + 5-Phospho-alpha-D-ribose 1-diphosphate (R02142, EC 2.4.2.22, 2.4.2.8). Catalysed by hypoxanthine phosphoribosyltransferase: LAC1533_0782; xanthine phosphoribosyltransferase: LAC1533_1687.
- ATP => dATP. dATP + Thioredoxin disulfide + H2O <=> ATP + Thioredoxin (R02014, EC 1.17.4.2). Catalysed by ribonucleoside-triphosphate reductase (thioredoxin): LAC1533_2224.
- ATP => dATP. ATP + Formate <=> dATP + CO2 + H2O (R11634, EC 1.1.98.6). Catalysed by ribonucleoside-triphosphate reductase (formate): LAC1533_1572.
- GTP => dGTP. dGTP + Thioredoxin disulfide + H2O <=> GTP + Thioredoxin (R02020, EC 1.17.4.2). Catalysed by ribonucleoside-triphosphate reductase (thioredoxin): LAC1533_2224.
- GTP => dGTP. GTP + Formate <=> dGTP + CO2 + H2O (R11633, EC 1.1.98.6). Catalysed by ribonucleoside-triphosphate reductase (formate): LAC1533_1572.
- UTP => dUTP. dUTP + Thioredoxin disulfide + H2O <=> UTP + Thioredoxin (R02023, EC 1.17.4.2). Catalysed by ribonucleoside-triphosphate reductase (thioredoxin): LAC1533_2224.
- UTP => dUTP. UTP + Formate <=> dUTP + CO2 + H2O (R11635, EC 1.1.98.6). Catalysed by ribonucleoside-triphosphate reductase (formate): LAC1533_1572.
- CTP => dCTP. dCTP + Thioredoxin disulfide + H2O <=> CTP + Thioredoxin (R02022, EC 1.17.4.2). Catalysed by ribonucleoside-triphosphate reductase (thioredoxin): LAC1533_2224.
- CTP => dCTP. CTP + Formate <=> dCTP + CO2 + H2O (R11636, EC 1.1.98.6). Catalysed by ribonucleoside-triphosphate reductase (formate): LAC1533_1572.
- XTP => Xanthosine 5'-phosphate. XTP + H2O <=> Xanthosine 5'-phosphate + Diphosphate (R02720, EC 3.6.1.66). Catalysed by XTP/dITP diphosphohydrolase: LAC1533_1501.
- dIDP <=> dITP. ATP + dIDP <=> ADP + dITP (R03530, EC 2.7.4.6). Catalysed by nucleoside-diphosphate kinase: LAC1533_0558.
- dITP => 2'-Deoxyinosine 5'-phosphate. dITP + H2O <=> 2'-Deoxyinosine 5'-phosphate + Diphosphate (R03531, EC 3.6.1.66). Catalysed by XTP/dITP diphosphohydrolase: LAC1533_1501.
- IDP <=> ITP. ATP + IDP <=> ADP + ITP (R00722, EC 2.7.4.6). Catalysed by nucleoside-diphosphate kinase: LAC1533_0558.
- dAMP <=> dADP. ATP + dAMP <=> ADP + dADP (R01547, EC 2.7.4.3). Catalysed by adenylate kinase: LAC1533_1733.

## Modules complete in this genome
- Adenine ribonucleotide biosynthesis, IMP => ADP,ATP (M00049)
- Guanine ribonucleotide biosynthesis, IMP => GDP,GTP (M00050)
- Pyrimidine ribonucleotide biosynthesis, UMP => UDP/UTP,CDP/CTP (M00052)
- Deoxyribonucleotide biosynthesis, ADP/GDP/CDP/UDP => dATP/dGTP/dCTP/dUTP (M00053)
- Pyrimidine deoxyribonucleotide biosynthesis, UDP => dTTP (M00938)
